Amino acid metabolism: Valine, Leucine and Isoleucine biosynthesis in Lactococcus cremoris subsp. cremoris MG1363
Subsystem of Lactococcus_lactis_subsp._cremoris_MG1363_GCF_000009425.1 (wupeng1998/PEAR), a genome-scale metabolic model of Lactococcus cremoris subsp. cremoris MG1363. It holds 3 reactions and 2 genes.
The model file names no subsystems; reactions are grouped by the subsystem or pathway that their identifiers have in BiGG, VMH, KEGG or MetaCyc, so a group may be only a fragment of its pathway.

- 2-(alpha-Hydroxyethyl)thiamine diphosphate + Pyruvate → (S)-2-Acetolactate + Thiamine diphosphate in the cytosol. Acetolactate synthase (step 2), encoded by WP_011835158.1.
- (S)-2-Aceto-2-hydroxybutanoate → (R)-3-Hydroxy-3-methyl-2-oxopentanoate in the cytosol. Ketol-acid reductoisomerase, encoded by WP_011835156.1.
- (R)-3-Hydroxy-3-methyl-2-oxopentanoate + H+ + NADPH → (R)-2,3-Dihydroxy-3-methylpentanoate + NADP+ in the cytosol. Ketol-acid reductoisomerase, (R)-2,3-Dihydroxy-3-methylpentanoate forming, encoded by WP_011835156.1.